Cell Envelope Biosynthesis in Staphylococcus cohnii subsp cohnii 532
Subsystem of EMBL GEMs Staphylococcus cohnii subsp cohnii 532, a genome-scale metabolic model of Staphylococcus cohnii subsp cohnii 532. It holds 47 reactions and 28 genes.
The model file names no subsystems; reactions are grouped by the subsystem or pathway that their identifiers have in BiGG, VMH, KEGG or MetaCyc, so a group may be only a fragment of its pathway.

- (R)-3-Hydroxytetradecanoyl-[acyl-carrier protein] → H2O + Trans-Tetradec-2-enoyl-[acyl-carrier protein] in the cytosol. 3-hydroxyacyl-[acyl-carrier-protein] dehydratase (n-C14:0) (EC 4.2.1.59), no gene assigned.
- H+ + NADH + Trans-Tetradec-2-enoyl-[acyl-carrier protein] → Myristoyl-ACP (n-C14:0ACP) + NAD+ in the cytosol. Enoyl-[acyl-carrier-protein] reductase (NADH) (n-C14:0) (EC 2.3.1.-), encoded by WP_046207505.1.
- H+ + Malonyl-[acyl-carrier protein] + Myristoyl-ACP (n-C14:0ACP) → 3-Oxohexadecanoyl-[acyl-carrier protein] + Acyl carrier protein + CO2 in the cytosol. 3-oxoacyl-[acyl-carrier-protein] synthase (n-C16:0) (EC 2.3.1.86), no gene assigned.
- 3-Oxohexadecanoyl-[acyl-carrier protein] + H+ + NADPH ⇌ R-3-hydroxypalmitoyl-[acyl-carrier protein] + NADP+ in the cytosol. 3-oxoacyl-[acyl-carrier-protein] reductase (n-C16:0) (EC 2.3.1.86), encoded by WP_046206934.1 or WP_046207147.1 or WP_046207234.1 or WP_046207282.1 or WP_046208654.1.
- R-3-hydroxypalmitoyl-[acyl-carrier protein] → H2O + Trans-Hexadec-2-enoyl-[acyl-carrier protein] in the cytosol. 3-hydroxyacyl-[acyl-carrier-protein] dehydratase (n-C16:0) (EC 4.2.1.59), no gene assigned.
- H+ + NADH + Trans-Hexadec-2-enoyl-[acyl-carrier protein] → NAD+ + Palmitoyl-ACP (n-C16:0ACP) in the cytosol. Enoyl-[acyl-carrier-protein] reductase (NADH) (n-C16:0) (EC 1.3.1.9), encoded by WP_046207505.1.
- Acyl carrier protein + ATP + Tetradecenoate (n-C14:1) → AMP + Diphosphate + Cis-tetradec-7-enoyl-[acyl-carrier protein] (n-C14:1) in the cytosol. Acyl-[acyl-carrier-protein] synthetase  (n-C14:1) (EC 6.2.1.20), no gene assigned.
- Acyl carrier protein + ATP + Hexadecanoate (n-C16:0) → AMP + Palmitoyl-ACP (n-C16:0ACP) + Diphosphate in the cytosol. Acyl-[acyl-carrier-protein] synthetase  (n-C16:0) (EC 6.2.1.20), no gene assigned.
- Acyl carrier protein + ATP + Octadecanoate (n-C18:0) → AMP + Octadecanoyl-ACP (n-C18:0ACP) + Diphosphate in the cytosol. Acyl-[acyl-carrier-protein] synthetase  (n-C18:0) (EC 6.2.1.20), no gene assigned.
- Acyl carrier protein + ATP + Dodecanoate (n-C12:0) → AMP + Dodecanoyl-ACP (n-C12:0ACP) + Diphosphate in the cytosol. Acyl-[acyl-carrier-protein] synthetase  (n-C12:0) (EC 6.2.1.), no gene assigned.
- 2 D-Alanine + ATP ⇌ ADP + D-Alanyl-D-alanine + H+ + Phosphate in the cytosol. D-alanine-D-alanine ligase (reversible) (EC 6.3.2.4), encoded by WP_046207778.1.
- D-Alanyl-D-alanine + ATP + UDP-N-acetylmuramoyl-L-alanyl-D-gamma-glutamyl-meso-2,6-diaminopimelate → ADP + H+ + Phosphate + UDP-N-acetylmuramoyl-L-alanyl-D-glutamyl-meso-2,6-diaminopimeloyl-D-alanyl-D-alanine in the cytosol. UDP-N-acetylmuramoyl-L-alanyl-D-glutamyl-meso-2,6-diaminopimeloyl-D-alanyl-D-alanine synthetase (EC 6.3.2.10), encoded by WP_046207779.1.
- Undecaprenyl phosphate + UDP-N-acetylmuramoyl-L-alanyl-D-glutamyl-meso-2,6-diaminopimeloyl-D-alanyl-D-alanine → Undecaprenyl-diphospho-N-acetylmuramoyl-L-alanyl-D-glutamyl-meso-2,6-diaminopimeloyl-D-alanyl-D-alanine + UMP in the cytosol. Phospho-N-acetylmuramoyl-pentapeptide-transferase (meso-2,6-diaminopimelate) (EC 2.7.8.13), encoded by WP_046208710.1.
- UDP-N-acetyl-D-glucosamine + Undecaprenyl-diphospho-N-acetylmuramoyl-L-alanyl-D-glutamyl-meso-2,6-diaminopimeloyl-D-alanyl-D-alanine → H+ + Undecaprenyl-diphospho-N-acetylmuramoyl-(N-acetylglucosamine)-L-ala-D-glu-meso-2,6-diaminopimeloyl-D-ala-D-ala + UDP in the cytosol. UDP-N-acetylglucosamine-N-acetylmuramyl-(pentapeptide)pyrophosphoryl-undecaprenol N-acetylglucosamine transferase (EC 2.4.1.227), encoded by WP_046208269.1.
- Ethanolamine → Acetaldehyde + Ammonium in the cytosol. Ethanolamine ammonia-lyase (EC 4.3.1.7), no gene assigned.
- H2O + Palmitoyl-CoA (n-C16:0CoA) → CoA + H+ + Hexadecanoate (n-C16:0) in the cytosol. Fatty-acid-CoA thioesterase (hexadecanoate) (EC 3.1.2.22), encoded by WP_046207947.1.
- H2O + Stearoyl-CoA (n-C18:0CoA) → CoA + H+ + Octadecanoate (n-C18:0) in the cytosol. Fatty-acid-CoA thioesterase (octadecanoate) (EC 3.1.2.2), no gene assigned.
- ATP [cytosol] + CoA [cytosol] + H+ [periplasm] + Tetradecanoate (n-C14:0) [periplasm] → AMP [cytosol] + H+ [cytosol] + Diphosphate [cytosol] + Tetradecanoyl-CoA (n-C14:0CoA) [cytosol]. Fatty-acid-CoA ligase (tetradecanoate transport via vectoral Co-A coupling), no gene assigned.
- H2O + Tetradecanoyl-CoA (n-C14:0CoA) → CoA + H+ + Tetradecanoate (n-C14:0) in the cytosol. Fatty-acid-CoA thioesterase (tetradecanoate) (EC 3.1.2.2), encoded by WP_046207947.1.
- ATP [cytosol] + CoA [cytosol] + H+ [periplasm] + Tetradecenoate (n-C14:1) [periplasm] → AMP [cytosol] + H+ [cytosol] + Diphosphate [cytosol] + Tetradecenoyl-CoA (n-C14:1CoA) [cytosol]. Fatty-acid-CoA ligase (tetradecenoate transport via vectoral Co-A coupling), no gene assigned.
- H2O + Tetradecenoyl-CoA (n-C14:1CoA) → CoA + H+ + Tetradecenoate (n-C14:1) in the cytosol. Fatty-acid-CoA thioesterase (tetradecenoate), no gene assigned.
- ATP [cytosol] + CoA [cytosol] + H+ [periplasm] + Hexadecenoate (n-C16:1) [periplasm] → AMP [cytosol] + H+ [cytosol] + Hexadecenoyl-CoA (n-C16:1CoA) [cytosol] + Diphosphate [cytosol]. Fatty-acid-CoA ligase (hexadecenoate transport via vectoral Co-A coupling), no gene assigned.
- H2O + Hexadecenoyl-CoA (n-C16:1CoA) → CoA + H+ + Hexadecenoate (n-C16:1) in the cytosol. Fatty-acid-CoA thioesterase (hexadecenoate), encoded by WP_046207947.1.
- Acetyl-CoA + D-Glucosamine 1-phosphate → N-Acetyl-D-glucosamine 1-phosphate + CoA + H+ in the cytosol. Glucosamine-1-phosphate N-acetyltransferase (EC 2.3.1.157), encoded by WP_046206557.1.
- N-Acetyl-D-glucosamine 1-phosphate + H+ + UTP → Diphosphate + UDP-N-acetyl-D-glucosamine in the cytosol. UDP-N-acetylglucosamine diphosphorylase (EC 2.7.7.23), encoded by WP_046206557.1 or WP_046208392.1.
- Phosphoenolpyruvate + UDP-N-acetyl-D-glucosamine → Phosphate + UDP-N-acetyl-3-O-(1-carboxyvinyl)-D-glucosamine in the cytosol. UDP-N-acetylglucosamine 1-carboxyvinyltransferase (EC 2.5.1.7), encoded by WP_046207747.1 or WP_046207764.1.
- H+ + NADPH + UDP-N-acetyl-3-O-(1-carboxyvinyl)-D-glucosamine → NADP+ + UDP-N-acetylmuramate in the cytosol. UDP-N-acetylenolpyruvoylglucosamine reductase (EC 1.3.1.98), encoded by WP_046207415.1.
- L-Alanine + ATP + UDP-N-acetylmuramate → ADP + H+ + Phosphate + UDP-N-acetylmuramoyl-L-alanine in the cytosol. UDP-N-acetylmuramoyl-L-alanine synthetase (EC 6.3.2.8), encoded by WP_046206828.1.
- ATP + D-Glutamate + UDP-N-acetylmuramoyl-L-alanine → ADP + H+ + Phosphate + UDP-N-acetylmuramoyl-L-alanyl-D-glutamate in the cytosol. UDP-N-acetylmuramoyl-L-alanyl-D-glutamate synthetase (EC 6.3.2.9), encoded by WP_046208709.1.
- Meso-2,6-Diaminoheptanedioate + ATP + UDP-N-acetylmuramoyl-L-alanyl-D-glutamate → ADP + H+ + Phosphate + UDP-N-acetylmuramoyl-L-alanyl-D-gamma-glutamyl-meso-2,6-diaminopimelate in the cytosol. UDP-N-acetylmuramoyl-L-alanyl-D-glutamyl-meso-2,6-diaminopimelate synthetase (EC 6.3.2.13), encoded by WP_046207958.1 or WP_046208351.1.
- D-Glucose 1-phosphate + H+ + UTP → Diphosphate + UDPglucose in the cytosol. UTP-glucose-1-phosphate uridylyltransferase (irreversible) (EC 2.7.7.9), encoded by WP_046207374.1.
- H2O + 2 NAD+ + UDPglucose → 3 H+ + 2 NADH + UDP-D-glucuronate in the cytosol. UDPglucose 6-dehydrogenase (EC 1.1.1.22), no gene assigned.
- D-Fructose 6-phosphate + L-Glutamine → D-Glucosamine 6-phosphate + L-Glutamate in the cytosol. Glutamine-fructose-6-phosphate transaminase (EC 2.6.1.16), encoded by WP_046207715.1.
- D-Glucosamine 1-phosphate ⇌ D-Glucosamine 6-phosphate in the cytosol. Phosphoglucosamine mutase (EC 5.4.2.10), encoded by WP_046207709.1.
- D-Glutamate ⇌ L-Glutamate in the cytosol. Glutamate racemase (EC 5.1.1.3), encoded by WP_046207831.1.
- H2O + Two linked disacharide pentapeptide and tripeptide murein units (uncrosslinked, middle of chain) → D-Alanine + Two linked disacharide tetrapeptide and tripeptide murein units (uncrosslinked, middle of chain) in the extracellular space. Murein D,D-carboxypeptidase (murein5p3p) (periplasm) (EC 3.4.16.4), encoded by WP_046207322.1.
- H2O + 1D-myo-Inositol 1-phosphate → Myo-Inositol + Phosphate in the cytosol. Myo-inositol 1-phosphatase (EC 3.1.3.25), encoded by WP_046207861.1 or WP_046208481.1.
- 2 Undecaprenyl-diphospho-N-acetylmuramoyl-(N-acetylglucosamine)-L-ala-D-glu-meso-2,6-diaminopimeloyl-D-ala-D-ala → 2 H+ + Two linked disacharide pentapeptide murein units (uncrosslinked, middle of chain) + 2 Undecaprenyl diphosphate in the extracellular space. Murein polymerizing transglycosylase, encoded by WP_046208243.1.
- Two linked disacharide pentapeptide murein units (uncrosslinked, middle of chain) → D-Alanine + Two disacharide linked murein units, pentapeptide crosslinked tetrapeptide (A2pm->D-ala) (middle of chain) in the extracellular space. Murein crosslinking transpeptidase 1A:(A2pm->D-ala) (periplasm), encoded by WP_046208243.1.
- H2O + Two disacharide linked murein units, pentapeptide crosslinked tetrapeptide (A2pm->D-ala) (middle of chain) → D-Alanine + Two disacharide linked murein units, tetrapeptide corsslinked tetrapeptide (A2pm->D-ala) (middle of chain) in the extracellular space. Murein D,D-carboxypeptidase (murein5px4p) (periplasm) (EC 3.4.16.4), encoded by WP_046207322.1.
- Two linked disacharide pentapeptide murein units (uncrosslinked, middle of chain) → D-Alanyl-D-alanine + Two disacharide linked murein units, pentapeptide corsslinked tripeptide (A2pm->A2pm) (middle of chain) in the extracellular space. Murein crosslinking transpeptidase 1B:(A2pm->A2pm) (periplasm), encoded by WP_046208243.1.
- H2O + Two linked disacharide pentapeptide murein units (uncrosslinked, middle of chain) → D-Alanine + Two linked disacharide pentapeptide and tetrapeptide murein units (uncrosslinked, middle of chain) in the extracellular space. Murein D,D-carboxypeptidase (murein5p5p) (periplasm) (EC 3.4.16.4), encoded by WP_046207322.1.
- H2O + Two linked disacharide pentapeptide and tetrapeptide murein units (uncrosslinked, middle of chain) → D-Alanine + Two linked disacharide tetrapeptide murein units (uncrosslinked, middle of chain) in the extracellular space. Murein D,D-carboxypeptidase (murein5p4p) (periplasm) (EC 3.4.16.4), encoded by WP_046207322.1.
- Two linked disacharide pentapeptide murein units (uncrosslinked, middle of chain) + Undecaprenyl-diphospho-N-acetylmuramoyl-(N-acetylglucosamine)-L-ala-D-glu-meso-2,6-diaminopimeloyl-D-ala-D-ala → H+ + Three linked disacharide pentapeptide murein units (uncrosslinked, middle of chain) + Undecaprenyl diphosphate in the extracellular space. Murein polymerizing transglycosylase 2 (three linked units), encoded by WP_046208243.1.
- Three linked disacharide pentapeptide murein units (uncrosslinked, middle of chain) → 2 D-Alanine + Three disacharide linked murein units (pentapeptide crosslinked tetrapeptide (A2pm->D-ala) tetrapeptide corsslinked tetrapeptide (A2pm->D-ala)) (middle of chain) in the extracellular space. Murein crosslinking transpeptidase 1A:(A2pm->D-ala) (periplasm), encoded by WP_046208243.1.
- H2O + Three disacharide linked murein units (pentapeptide crosslinked tetrapeptide (A2pm->D-ala) tetrapeptide corsslinked tetrapeptide (A2pm->D-ala)) (middle of chain) → D-Alanine + Three disacharide linked murein units (tetrapeptide crosslinked tetrapeptide (A2pm->D-ala) & tetrapeptide corsslinked tetrapeptide (A2pm->D-ala)) (middle of chain) in the extracellular space. Murein D,D-carboxypeptidase (murein5px4px4p) (periplasm) (EC 3.4.16.4), encoded by WP_046207322.1.
- H2O + Undecaprenyl diphosphate → H+ + Phosphate + Undecaprenyl phosphate in the cytosol. Undecaprenyl-diphosphatase, no gene assigned.

Genes: WP_046206934.1, WP_046207147.1, WP_046207234.1, WP_046207282.1, WP_046208654.1, WP_046207778.1, WP_046207505.1, WP_046207947.1, WP_046206557.1, WP_046207374.1, WP_046207715.1, WP_046207831.1, WP_046208243.1, WP_046207322.1, WP_046207861.1, WP_046208481.1, WP_046208710.1, WP_046207709.1, WP_046207958.1, WP_046208351.1, WP_046207747.1, WP_046207764.1, WP_046208392.1, WP_046208269.1, WP_046208709.1, WP_046206828.1, WP_046207415.1, WP_046207779.1